One subsystem of No description (dengxiao01/model_contorl), a genome-scale metabolic model of Gallus gallus: 5 reactions and 1 gene.
The model file names no subsystems; reactions are grouped by the subsystem or pathway that their identifiers have in BiGG, VMH, KEGG or MetaCyc, so a group may be only a fragment of its pathway.

reaction | equation | compartment | EC | gene rule | PMID
mnxr151340 | (9Z)-octadecenoyl-CoA + diphosphate + AMP <-> (9Z)-octadecenoate + ATP + CoA | generic compartment 1 | 6.2.1.3 | ACSBG2;RCJMB04_9i11 | -
mnxr153482 | (9Z,12Z)-octadecadienoate + ATP + CoA <-> diphosphate + AMP + (9Z,12Z)-octadecadienoyl-CoA | generic compartment 1 | 6.2.1.3 | ACSBG2;RCJMB04_9i11 | -
mnxr191008 | hexadecanoate + ATP + CoA <-> hexadecanoyl-CoA + diphosphate + AMP | generic compartment 1 | 6.2.1.3 | ACSBG2;RCJMB04_9i11 | -
mnxr191026 | (5Z,8Z,11Z,14Z)-eicosatetraenoyl-CoA + diphosphate + AMP <-> (5Z,8Z,11Z,14Z)-eicosatetraenoate + ATP + CoA | generic compartment 1 | 6.2.1.15 | ACSBG2;RCJMB04_9i11 | -
mnxr191031 | tetracosanoyl-CoA + diphosphate + AMP <-> tetracosanoate + ATP + CoA | generic compartment 1 | - | ACSBG2;RCJMB04_9i11 | -

Subsystem: Fatty acid activation